ppGpp biosynthesis in Lactiplantibacillus plantarum WCFS1
Subsystem of LPL_RA10 (Devlin-Moyer/macaw), a genome-scale metabolic model of Lactiplantibacillus plantarum WCFS1. It holds 4 reactions and 2 genes.

1. GDP pyrophosphokinase;GDP diphosphokinase, EC 2.7.6.5
   ATP + GDP => AMP + ppGpp  (system)
   Genes: lp_1987

2. guanosine-3',5'-bis(diphosphate) 3'-diphosphatase, EC 3.1.7.2
   ppGpp + H2O => GDP + diphosphate + H+  (system)
   Genes: lp_1987

3. GDP kinase, EC 2.7.4.6
   ATP + GDP => ADP + GTP  (system)
   Genes: lp_0242

4. guanosine 3'-diphosphate 5'-triphosphate 3'-diphosphatase, EC 3.1.7.2
   pppGpp + H2O => GTP + diphosphate + H+  (system)
   Genes: lp_1987
   Evidence: PMID 365225